Methane metabolism in Lactiplantibacillus plantarum WCFS1
Subsystem of LPL_RA4 (Devlin-Moyer/macaw), a genome-scale metabolic model of Lactiplantibacillus plantarum WCFS1. It holds 3 reactions and 4 genes.

1. ATP:D-fructose-6-phosphate 1-phosphotransferase, EC 2.7.1.11
   ATP + D-Fructose 6-phosphate <-> ADP + D-Fructose 1,6-bisphosphate  (system)
   Genes: lp_1898 or lp_2096

2. D-fructose-1,6-bisphosphate D-glyceraldehyde-3-phosphate-lyase (glycerone-phosphate-forming), EC 4.1.2.13
   D-Fructose 1,6-bisphosphate <-> Glycerone phosphate + D-Glyceraldehyde 3-phosphate  (system)
   Genes: lp_0330

3. 5,10-methylenetetrahydromethanopterin:glycine hydroxymethyltransferase, EC 2.1.2.1
   L-Serine + 5,6,7,8-Tetrahydromethanopterin <-> H2O + Glycine + 5,10-Methylenetetrahydromethanopterin  (system)
   Genes: lp_2375